Biotin metabolism in Acinetobacter baumannii IS 143
Subsystem of AGORA2 Acinetobacter baumannii IS 143, a genome-scale metabolic model of Acinetobacter baumannii IS 143, version 2.01. It holds 15 reactions and 7 genes.

1. 8-amino-7-oxononanoate synthase, EC 2.3.1.47
   L-alanine + H+ + Pimeloyl-CoA <-> 8-Amino-7-oxononanoate + CO2 + CoA  (cytosol)
   MetaNetX MNXR733

2. adenosylmethionine-8-amino-7-oxononanoate transaminase, EC 2.6.1.62
   8-Amino-7-oxononanoate + S-Adenosyl-L-methionine <-> S-Adenosyl-4-methylthio-2-oxobutanoate + 7,8-Diaminononanoate  (cytosol)
   Genes: 903911.3.1049.peg
   MetaNetX MNXR700

3. dethiobiotin synthase, EC 6.3.3.3
   ATP + CO2 + 7,8-Diaminononanoate -> ADP + Dethiobiotin + 3 H+ + phosphate  (cytosol)
   Genes: 903911.3.1046.peg
   MetaNetX MNXR1455

4. Biotin synthase, EC 2.8.1.6
   S-Adenosyl-L-methionine + Dethiobiotin + Sulfur -> Biotin + 5-Deoxyadenosine + H+ + L-methionine  (cytosol)
   Genes: 903911.3.1825.peg
   MetaNetX MNXR81823

5. biotin-carboxyl-carrier-protein:carbon-dioxide ligase (ADP-forming)
   Holocarboxylase (biotin covalent bound to Lys residue of apoC) + ATP + Bicarbonate -> ADP + Carboxybiotin-carboxyl-carrier protein + H+ + phosphate  (cytosol)
   Genes: (ACINIS143_RS11545 or ACINIS143_RS09245) and (ACINIS143_RS09250 or ACINIS143_RS11545) and unknown genes

6. Malonyl-CoA methyltransferase BioC, EC 2.1.1.197
   S-Adenosyl-L-methionine + Malonyl-CoA -> S-Adenosyl-L-homocysteine + Malonyl-CoA methyl ester  (cytosol)

7. Malonyl-CoA condensation catalyzed by FabH
   H+ + Malonyl-[acyl-carrier protein] + Malonyl-CoA methyl ester -> 3-ketoglutaryl-ACP methyl ester + CO2 + CoA  (cytosol)

8. 3-ketoacyl-ACP-reductase (FabG)
   3-ketoglutaryl-ACP methyl ester + H+ + NADPH -> 3-hydroxyglutaryl-ACP methyl ester + NADP+  (cytosol)

9. 3-hydroxyacyl-ACP-dehydratase (FabZ)
   3-hydroxyglutaryl-ACP methyl ester -> Enoylglutaryl-ACP methyl ester + H2O  (cytosol)

10. Enoyl-ACP-reductase (FabI)
   Enoylglutaryl-ACP methyl ester + H+ + NADPH -> Glutaryl-ACP methyl ester + NADP+  (cytosol)

11. Glutaryl-ACP condensation catalyzed by FabB or FabF
   Glutaryl-ACP methyl ester + H+ + Malonyl-[acyl-carrier protein] -> 3-ketopimeloyl-ACP methyl ester + acyl carrier protein + CO2  (cytosol)

12. 3-ketoacyl-ACP-reductase (FabG)
   3-ketopimeloyl-ACP methyl ester + H+ + NADPH -> 3-hydroxypimeloyl-ACP methyl ester + NADP+  (cytosol)

13. 3-hydroxyacyl-ACP-dehydratase (FabZ)
   3-hydroxypimeloyl-ACP methyl ester -> Enoylpimeloyl-ACP methyl ester + H2O  (cytosol)

14. Enoyl-ACP-reductase (FabI)
   Enoylpimeloyl-ACP methyl ester + H+ + NADPH -> NADP+ + Pimeloyl-ACP methyl ester  (cytosol)

15. Cleavage of ester from pimeloyl-ACP methyl ester (BioH), EC 3.1.1.85
   H2O + Pimeloyl-ACP methyl ester -> H+ + methanol + Pimeloyl-ACP  (cytosol)
   Genes: 903911.3.1050_6.peg